One subsystem of 871571.3 (emmamglass/ProbioticsAndWomensHealth), a genome-scale metabolic model of Mobiluncus mulieris ATCC 35239: 8 reactions and 3 genes.
The model file names no subsystems; reactions are grouped by the subsystem or pathway that their identifiers have in BiGG, VMH, KEGG or MetaCyc, so a group may be only a fragment of its pathway.
Identifiers like cmh:VO01_00330 are KEGG genes, often of other species, which seem to stand in for this genome's matching genes.

1. L-Alanine:3-oxopropanoate aminotransferase, EC 2.6.1.18
   3-Oxo-2-methylpropanoate + L-Alanine <-> L-3-Amino-isobutyrate + Pyruvate  (cytosol)
   Genes: cmh:VO01_00330

2. (S)-3-Hydroxyisobutyryl-CoA hydro-lyase, EC 4.2.1.17
   Methacrylyl-CoA + H2O <-> (S)-3-Hydroxyisobutyryl-CoA  (cytosol)
   Genes: dex:HWD60_13890

3. Enoyl-Coa Hydratase, 3-Hydroxyisovaleryl-Coa Forming, EC 4.2.1.17
   Dimethylacryloyl-CoA + H2O <-> 3-Hydroxyisovaleryl-CoA  (cytosol)
   Genes: dex:HWD60_13890

4. Unsaturated Acyl-Coa Hydratase, EC 4.2.1.17
   2-methyl-3-hydroxy-butyryl-CoA <-> Tiglyl-CoA + H2O  (cytosol)
   Genes: dex:HWD60_13890

5. Valine Transaminase, EC 2.6.1.42, 2.6.1.6
   2-Oxoglutarate + L-Valine <-> L-Glutamate + 3-Methyl-2-oxobutanoate  (cytosol)
   Genes: mcu:HMPREF0573_11483

6. Isoleucine Transaminase, EC 2.6.1.42
   L-Isoleucine + 2-Oxoglutarate <-> 3MOP + L-Glutamate  (cytosol)
   Genes: mcu:HMPREF0573_11483

7. BRANCHED-CHAINAMINOTRANSFERLEU-RXN, EC 2.6.1.42, 2.6.1.6, 2.6.1.67
   L-Leucine + 2-Oxoglutarate <-> 4MOP + L-Glutamate  (cytosol)
   Genes: mcu:HMPREF0573_11483

8. (S)-3-Hydroxy-3-Methylglutaryl-Coa Hydro-Lyase (Trans-3-Methylglutaconyl-Coa-Forming), EC 4.2.1.18
   HMG-CoA <-> 3-Methylglutaconyl-CoA + H2O  (cytosol)

Genes: cmh:VO01_00330, dex:HWD60_13890, mcu:HMPREF0573_11483

Subsystem: Valine, leucine and isoleucine degradation